Redox Metabolism in an organism or community that the file does not name
Subsystem of SRR9205802.asm1 (Gibbons-Lab/2021_microbiome_course_data), a genome-scale metabolic model of an organism or community that the file does not name. It holds 4 reactions and 4 genes.
The model file names no subsystems; reactions are grouped by the subsystem or pathway that their identifiers have in BiGG, VMH, KEGG or MetaCyc, so a group may be only a fragment of its pathway.

- 2 H+ [cytosol] + Menaquinol 8 [cytosol] + 0.5 O2 [cytosol] -> H2O [cytosol] + 2 H+ [extracellular space] + Menaquinone 8 [cytosol]. CYTBD2, encoded by k141_33_70 and k141_3_145.
- Ethanolamine + Reduced FMN + O2 -> Acetaldehyde + FMN C17H19N4O9P + Nitrite + 6 H+ in the cytosol. Nitronate Monooxygenase, encoded by k141_39_20.
- Carboxymycobactin T (R=8 carbon, final carbon is carboxyl group) [cytosol] + Iron (Fe3+) [extracellular space] -> Iron(III) chelated carboxymycobactin T (R=8 carbon, final carbon is carboxyl group) [cytosol]. CMCBTFL, encoded by k141_6_11.
- Iron(III) chelated carboxymycobactin T (R=8 carbon, final carbon is carboxyl group) -> Carboxymycobactin T (R=8 carbon, final carbon is carboxyl group) + Iron (Fe3+) + H+ in the cytosol. CMCBTFU, encoded by k141_6_11.

Genes: k141_6_11, k141_33_70, k141_3_145, k141_39_20